One subsystem of AGORA2 Helicobacter pylori Hp M4, a genome-scale metabolic model of Helicobacter pylori Hp M4, version 2.01: 11 reactions and 10 genes.
Reactions are grouped by the subsystem they have in other AGORA2 strains.

1. acyl-carrier protein synthase, EC 2.7.8.7
   apoprotein + CoA => acyl carrier protein + H+ + adenosine 3,5-bismonophosphate(4-)  (cytoplasm)
   Genes: DV52_RS05235

2. 3-methyl-2-oxobutanoate hydroxymethyltransferase, EC 2.1.2.11
   3-methyl-2-oxobutanoate + H2O + 5,10-Methylenetetrahydrofolate => 2-Dehydropantoate + 5,6,7,8-Tetrahydrofolate  (cytoplasm)
   Genes: 992120.3.587.peg

3. 2 dehydropantoate 2 reductase, EC 1.1.1.169
   2-Dehydropantoate + H+ + NADPH <=> NADP+ + (R)-Pantoate  (cytoplasm)
   Genes: WP_001207552.1 or DV52_RS02535

4. pantothenate synthase, EC 6.3.2.1
   beta-alanine + ATP + (R)-Pantoate => AMP + H+ + (R)-Pantothenate + Diphosphate  (cytoplasm)
   Genes: 992120.3.199.peg

5. Pantothenate Kinase, EC 2.7.1.33
   ATP + (R)-Pantothenate => D-4-Phosphopantothenate + ADP + H+  (cytoplasm)
   Genes: 992120.3.1144_9.peg

6. Phosphopantothenate-Cysteine Ligase, EC 6.3.2.-, 6.3.2.5
   D-4-Phosphopantothenate + ATP + L-cysteine => N-((R)-4-Phosphopantothenoyl)-L-cysteine + AMP + H+ + Diphosphate  (cytoplasm)
   Genes: DV52_RS05405

7. Phosphopantothenoylcysteine Decarboxylase, EC 4.1.1.36
   N-((R)-4-Phosphopantothenoyl)-L-cysteine + H+ => CO2 + Pantetheine 4-phosphate  (cytoplasm)
   Genes: 992120.3.1125.peg

8. Phosphopantetheine Adenylyltransferase (Ec 2.7.7.3)
   ATP + H+ + Pantetheine 4-phosphate => Dephospho-CoA + Diphosphate  (cytoplasm)
   Genes: 992120.3.42_15.peg

9. Dephospho Coenzyme A Kinase, EC 2.7.1.24
   ATP + Dephospho-CoA => ADP + CoA + H+  (cytoplasm)
   Genes: 992120.3.1116_12.peg

10. ATP:Pantothenate 4-Phosphotransferase, EC 2.7.1.33
   ATP + pantetheine <=> ADP + H+ + Pantetheine 4-phosphate  (cytoplasm)
   Genes: 992120.3.1144_9.peg

11. (R)-4-Phosphopantothenate:L-Cysteine Ligase Ec:6.3.2.5
   D-4-Phosphopantothenate + CTP + L-cysteine => N-((R)-4-Phosphopantothenoyl)-L-cysteine + CMP + H+ + Diphosphate  (cytoplasm)
   Genes: 992120.3.1125.peg

Subsystem: CoA synthesis